One subsystem of AGORA2 Escherichia coli H494, a genome-scale metabolic model of Escherichia coli H494, version 2.01: 5 reactions and 3 genes.

- CMP-N-acetyl-beta-neuraminate(2-) + ganglioside GM1 <=> CMP + GD1b + proton in the cytosol. GD1b synthase, encoded by ESQG_RS07855 or WP_000347235.1.
- N-Acetyl-D-galactosaminyl-1,4-beta-N-acetylneuraminyl-2,3-alpha-D- galactosyl-1,4-beta-D-glucosylceramide + CMP-N-acetyl-beta-neuraminate(2-) <=> CMP + GD2 + proton in the cytosol. GD2 synthase, encoded by WP_000347235.1 or ESQG_RS07855.
- CMP-N-acetyl-beta-neuraminate(2-) + GT1a <=> CMP + GQ1 + proton in the cytosol. GQ1 synthase, encoded by WP_000347235.1 or ESQG_RS07855.
- CMP-N-acetyl-beta-neuraminate(2-) + N-acetylneuraminosyl-D-galactosyl-N-acetyl-D-galactosaminyl-(N-acetylneuraminosyl)-D-galactosyl-D-glucosylceramide dianion <=> CMP + GT1b + proton in the cytosol. GT1b synthase, encoded by ESQG_RS07855 or WP_000347235.1.
- GT1b + Water => N-acetylneuraminate + GD1b in the cytosol. Sialidase, Cytosol (Neu2), encoded by WP_000871517.1.

Subsystem: O-glycan degradation